Cell Envelope Biosynthesis in an organism or community that the file does not name
Subsystem of B3R18 (sirno/niche_expansion_data), a genome-scale metabolic model of an organism or community that the file does not name. It holds 118 reactions and 40 genes.
The model file names no subsystems; reactions are grouped by the subsystem or pathway that their identifiers have in BiGG, VMH, KEGG or MetaCyc, so a group may be only a fragment of its pathway.

- Acetoacetyl-ACP + H+ + NADPH ⇌ (3R)-3-Hydroxyacyl-[acyl-carrier protein] + NADP+ in the cytosol. 3-oxoacyl-[acyl-carrier-protein] reductase (n-C4:0) (EC 1.1.1.100), encoded by SEED_fig_6666666_289155_peg_1084 or SEED_fig_6666666_289155_peg_1714 or SEED_fig_6666666_289155_peg_2544 or SEED_fig_6666666_289155_peg_558.
- (3R)-3-Hydroxyacyl-[acyl-carrier protein] → But-2-enoyl-[acyl-carrier protein] + H2O in the cytosol. 3-hydroxyacyl-[acyl-carrier-protein] dehydratase (n-C4:0) (EC 4.2.1.58), encoded by SEED_fig_6666666_289155_peg_1923.
- But-2-enoyl-[acyl-carrier protein] + H+ + NADH → Butyryl-ACP (n-C4:0ACP) + NAD+ in the cytosol. Enoyl-[acyl-carrier-protein] reductase (NADH) (n-C4:0) (EC 2.3.1.-), encoded by SEED_fig_6666666_289155_peg_2608.
- Butyryl-ACP (n-C4:0ACP) + H+ + Malonyl-[acyl-carrier protein] → 3-Oxohexanoyl-[acyl-carrier protein] + Acyl carrier protein + CO2 in the cytosol. 3-oxoacyl-[acyl-carrier-protein] synthase (n-C6:0) (EC 2.3.1.86), encoded by SEED_fig_6666666_289155_peg_1057 or SEED_fig_6666666_289155_peg_1073 or SEED_fig_6666666_289155_peg_1925 or SEED_fig_6666666_289155_peg_559 or SEED_fig_6666666_289155_peg_574.
- 3-Oxohexanoyl-[acyl-carrier protein] + H+ + NADPH ⇌ (R)-3-Hydroxyhexanoyl-[acyl-carrier protein] + NADP+ in the cytosol. 3-oxoacyl-[acyl-carrier-protein] reductase (n-C6:0) (EC 2.3.1.86), encoded by SEED_fig_6666666_289155_peg_1084 or SEED_fig_6666666_289155_peg_1714 or SEED_fig_6666666_289155_peg_2544 or SEED_fig_6666666_289155_peg_558.
- (R)-3-Hydroxyhexanoyl-[acyl-carrier protein] → H2O + Trans-Hex-2-enoyl-[acyl-carrier protein] in the cytosol. 3-hydroxyacyl-[acyl-carrier-protein] dehydratase (n-C6:0) (EC 4.2.1.59), encoded by SEED_fig_6666666_289155_peg_1923.
- H+ + NADH + Trans-Hex-2-enoyl-[acyl-carrier protein] → Hexanoyl-ACP (n-C6:0ACP) + NAD+ in the cytosol. Enoyl-[acyl-carrier-protein] reductase (NADH) (n-C6:0) (EC 2.3.1.-), encoded by SEED_fig_6666666_289155_peg_2608.
- H+ + Hexanoyl-ACP (n-C6:0ACP) + Malonyl-[acyl-carrier protein] → 3-Oxooctanoyl-[acyl-carrier protein] + Acyl carrier protein + CO2 in the cytosol. 3-oxoacyl-[acyl-carrier-protein] synthase (n-C8:0) (EC 2.3.1.86), encoded by SEED_fig_6666666_289155_peg_1057 or SEED_fig_6666666_289155_peg_1073 or SEED_fig_6666666_289155_peg_1925 or SEED_fig_6666666_289155_peg_559 or SEED_fig_6666666_289155_peg_574.
- 3-Oxooctanoyl-[acyl-carrier protein] + H+ + NADPH ⇌ (R)-3-Hydroxyoctanoyl-[acyl-carrier protein] + NADP+ in the cytosol. 3-oxoacyl-[acyl-carrier-protein] reductase (n-C8:0) (EC 2.3.1.86), encoded by SEED_fig_6666666_289155_peg_1084 or SEED_fig_6666666_289155_peg_1714 or SEED_fig_6666666_289155_peg_2544 or SEED_fig_6666666_289155_peg_558.
- (R)-3-Hydroxyoctanoyl-[acyl-carrier protein] → H2O + Trans-Oct-2-enoyl-[acyl-carrier protein] in the cytosol. 3-hydroxyacyl-[acyl-carrier-protein] dehydratase (n-C8:0) (EC 4.2.1.59), encoded by SEED_fig_6666666_289155_peg_1923.
- H+ + NADH + Trans-Oct-2-enoyl-[acyl-carrier protein] → NAD+ + Octanoyl-ACP (n-C8:0ACP) in the cytosol. Enoyl-[acyl-carrier-protein] reductase (NADH) (n-C8:0) (EC 2.3.1.-), encoded by SEED_fig_6666666_289155_peg_2608.
- H+ + Malonyl-[acyl-carrier protein] + Octanoyl-ACP (n-C8:0ACP) → 3-Oxodecanoyl-[acyl-carrier protein] + Acyl carrier protein + CO2 in the cytosol. 3-oxoacyl-[acyl-carrier-protein] synthase (n-C10:0) (EC 2.3.1.86), encoded by SEED_fig_6666666_289155_peg_1057 or SEED_fig_6666666_289155_peg_1073 or SEED_fig_6666666_289155_peg_1925 or SEED_fig_6666666_289155_peg_559 or SEED_fig_6666666_289155_peg_574.
- 3-Oxodecanoyl-[acyl-carrier protein] + H+ + NADPH ⇌ (R)-3-Hydroxydecanoyl-[acyl-carrier protein] + NADP+ in the cytosol. 3-oxoacyl-[acyl-carrier-protein] reductase (n-C10:0) (EC 2.3.1.86), encoded by SEED_fig_6666666_289155_peg_1084 or SEED_fig_6666666_289155_peg_1714 or SEED_fig_6666666_289155_peg_2544 or SEED_fig_6666666_289155_peg_558.
- (R)-3-Hydroxydecanoyl-[acyl-carrier protein] → H2O + Trans-Dec-2-enoyl-[acyl-carrier protein] in the cytosol. 3-hydroxyacyl-[acyl-carrier-protein] dehydratase (n-C10:0) (EC 4.2.1.59), encoded by SEED_fig_6666666_289155_peg_1923.
- H+ + NADH + Trans-Dec-2-enoyl-[acyl-carrier protein] → Decanoyl-ACP (n-C10:0ACP) + NAD+ in the cytosol. Enoyl-[acyl-carrier-protein] reductase (NADH) (n-C10:0) (EC 2.3.1.-), encoded by SEED_fig_6666666_289155_peg_2608.
- Decanoyl-ACP (n-C10:0ACP) + H+ + Malonyl-[acyl-carrier protein] → 3-Oxododecanoyl-[acyl-carrier protein] + Acyl carrier protein + CO2 in the cytosol. 3-oxoacyl-[acyl-carrier-protein] synthase (n-C12:0) (EC 2.3.1.86), encoded by SEED_fig_6666666_289155_peg_1057 or SEED_fig_6666666_289155_peg_1073 or SEED_fig_6666666_289155_peg_1925 or SEED_fig_6666666_289155_peg_559 or SEED_fig_6666666_289155_peg_574.
- 3-Oxododecanoyl-[acyl-carrier protein] + H+ + NADPH ⇌ (R)-3-Hydroxydodecanoyl-[acyl-carrier protein] + NADP+ in the cytosol. 3-oxoacyl-[acyl-carrier-protein] reductase (n-C12:0) (EC 2.3.1.86), encoded by SEED_fig_6666666_289155_peg_1084 or SEED_fig_6666666_289155_peg_1714 or SEED_fig_6666666_289155_peg_2544 or SEED_fig_6666666_289155_peg_558.
- (R)-3-Hydroxydodecanoyl-[acyl-carrier protein] → H2O + Trans-Dodec-2-enoyl-[acyl-carrier protein] in the cytosol. 3-hydroxyacyl-[acyl-carrier-protein] dehydratase (n-C12:0) (EC 4.2.1.59), encoded by SEED_fig_6666666_289155_peg_1923.
- H+ + NADH + Trans-Dodec-2-enoyl-[acyl-carrier protein] → Dodecanoyl-ACP (n-C12:0ACP) + NAD+ in the cytosol. Enoyl-[acyl-carrier-protein] reductase (NADH) (n-C12:0) (EC 2.3.1.-), encoded by SEED_fig_6666666_289155_peg_2608.
- Dodecanoyl-ACP (n-C12:0ACP) + H+ + Malonyl-[acyl-carrier protein] → 3-Oxotetradecanoyl-[acyl-carrier protein] + Acyl carrier protein + CO2 in the cytosol. 3-oxoacyl-[acyl-carrier-protein] synthase (n-C14:0) (EC 2.3.1.86), encoded by SEED_fig_6666666_289155_peg_1057 or SEED_fig_6666666_289155_peg_1073 or SEED_fig_6666666_289155_peg_1925 or SEED_fig_6666666_289155_peg_559 or SEED_fig_6666666_289155_peg_574.
- 3-Oxotetradecanoyl-[acyl-carrier protein] + H+ + NADPH ⇌ (R)-3-Hydroxytetradecanoyl-[acyl-carrier protein] + NADP+ in the cytosol. 3-oxoacyl-[acyl-carrier-protein] reductase (n-C14:0) (EC 2.3.1.86), encoded by SEED_fig_6666666_289155_peg_1084 or SEED_fig_6666666_289155_peg_1714 or SEED_fig_6666666_289155_peg_2544 or SEED_fig_6666666_289155_peg_558.
- (R)-3-Hydroxytetradecanoyl-[acyl-carrier protein] → H2O + Trans-Tetradec-2-enoyl-[acyl-carrier protein] in the cytosol. 3-hydroxyacyl-[acyl-carrier-protein] dehydratase (n-C14:0) (EC 4.2.1.59), encoded by SEED_fig_6666666_289155_peg_1923.
- H+ + NADH + Trans-Tetradec-2-enoyl-[acyl-carrier protein] → Myristoyl-ACP (n-C14:0ACP) + NAD+ in the cytosol. Enoyl-[acyl-carrier-protein] reductase (NADH) (n-C14:0) (EC 2.3.1.-), encoded by SEED_fig_6666666_289155_peg_2608.
- H+ + Malonyl-[acyl-carrier protein] + Myristoyl-ACP (n-C14:0ACP) → 3-Oxohexadecanoyl-[acyl-carrier protein] + Acyl carrier protein + CO2 in the cytosol. 3-oxoacyl-[acyl-carrier-protein] synthase (n-C16:0) (EC 2.3.1.86), encoded by SEED_fig_6666666_289155_peg_1057 or SEED_fig_6666666_289155_peg_1073 or SEED_fig_6666666_289155_peg_1925 or SEED_fig_6666666_289155_peg_559 or SEED_fig_6666666_289155_peg_574.
- 3-Oxohexadecanoyl-[acyl-carrier protein] + H+ + NADPH ⇌ R-3-hydroxypalmitoyl-[acyl-carrier protein] + NADP+ in the cytosol. 3-oxoacyl-[acyl-carrier-protein] reductase (n-C16:0) (EC 2.3.1.86), encoded by SEED_fig_6666666_289155_peg_1084 or SEED_fig_6666666_289155_peg_1714 or SEED_fig_6666666_289155_peg_2544 or SEED_fig_6666666_289155_peg_558.
- R-3-hydroxypalmitoyl-[acyl-carrier protein] → H2O + Trans-Hexadec-2-enoyl-[acyl-carrier protein] in the cytosol. 3-hydroxyacyl-[acyl-carrier-protein] dehydratase (n-C16:0) (EC 4.2.1.59), encoded by SEED_fig_6666666_289155_peg_1923.
- H+ + NADH + Trans-Hexadec-2-enoyl-[acyl-carrier protein] → NAD+ + Palmitoyl-ACP (n-C16:0ACP) in the cytosol. Enoyl-[acyl-carrier-protein] reductase (NADH) (n-C16:0) (EC 1.3.1.9), encoded by SEED_fig_6666666_289155_peg_2608.
- H+ + Malonyl-[acyl-carrier protein] + Palmitoyl-ACP (n-C16:0ACP) → 3-Oxooctadecanoyl-[acyl-carrier protein] + Acyl carrier protein + CO2 in the cytosol. 3-oxoacyl-[acyl-carrier-protein] synthase (n-C18:0) (EC 2.3.1.41), encoded by SEED_fig_6666666_289155_peg_1057 or SEED_fig_6666666_289155_peg_1073 or SEED_fig_6666666_289155_peg_1925 or SEED_fig_6666666_289155_peg_559 or SEED_fig_6666666_289155_peg_574.
- 3-Oxooctadecanoyl-[acyl-carrier protein] + H+ + NADPH ⇌ (R)-3-Hydroxyoctadecanoyl-[acyl-carrier protein] + NADP+ in the cytosol. 3-oxoacyl-[acyl-carrier-protein] reductase (n-C18:0) (EC 1.1.1.100), encoded by SEED_fig_6666666_289155_peg_1084 or SEED_fig_6666666_289155_peg_1714 or SEED_fig_6666666_289155_peg_2544 or SEED_fig_6666666_289155_peg_558.
- (R)-3-Hydroxyoctadecanoyl-[acyl-carrier protein] → H2O + Trans-octadec-2-enoyl-[acyl-carrier protein] in the cytosol. 3-hydroxyacyl-[acyl-carrier-protein] dehydratase (n-C18:0) (EC 4.2.1.61), encoded by SEED_fig_6666666_289155_peg_1923.
- H+ + NADH + Trans-octadec-2-enoyl-[acyl-carrier protein] → NAD+ + Octadecanoyl-ACP (n-C18:0ACP) in the cytosol. Enoyl-[acyl-carrier-protein] reductase (NADH) (n-C18:0) (EC 1.3.1.9), encoded by SEED_fig_6666666_289155_peg_2608.
- H+ + NADPH + Trans-octadec-2-enoyl-[acyl-carrier protein] → NADP+ + Octadecanoyl-ACP (n-C18:0ACP) in the cytosol. Enoyl-[acyl-carrier-protein] reductase (NADPH) (n-C18:0) (EC 1.3.1.10), encoded by SEED_fig_6666666_289155_peg_2608.
- Acyl carrier protein + ATP + Tetradecanoate (n-C14:0) → AMP + Myristoyl-ACP (n-C14:0ACP) + Diphosphate in the cytosol. Acyl-[acyl-carrier-protein] synthetase (n-C14:0) (EC 6.2.1.20), encoded by SEED_fig_6666666_289155_peg_1074.
- H2O + Myristoyl-ACP (n-C14:0ACP) → Acyl carrier protein + H+ + Tetradecanoate (n-C14:0) in the cytosol. Fatty-acyl-ACP hydrolase (EC 3.1.2.14), encoded by SEED_fig_6666666_289155_peg_1955.
- Acyl carrier protein + ATP + Tetradecenoate (n-C14:1) → AMP + Diphosphate + Cis-tetradec-7-enoyl-[acyl-carrier protein] (n-C14:1) in the cytosol. Acyl-[acyl-carrier-protein] synthetase  (n-C14:1) (EC 6.2.1.20), encoded by SEED_fig_6666666_289155_peg_1074.
- H+ + Malonyl-[acyl-carrier protein] + Cis-tetradec-7-enoyl-[acyl-carrier protein] (n-C14:1) → 3-oxo-cis-palm-9-eoyl-[acyl-carrier protein] + Acyl carrier protein + CO2 in the cytosol. 3-oxoacyl-[acyl-carrier-protein] synthase (n-C16:1) (EC 2.3.1.41), encoded by SEED_fig_6666666_289155_peg_1057 or SEED_fig_6666666_289155_peg_1073 or SEED_fig_6666666_289155_peg_1925 or SEED_fig_6666666_289155_peg_559 or SEED_fig_6666666_289155_peg_574.
- 3-oxo-cis-palm-9-eoyl-[acyl-carrier protein] + H+ + NADPH → (R)-3-hydroxy-cis-palm-9-eoyl-[acyl-carrier protein] + NADP+ in the cytosol. 3-oxoacyl-[acyl-carrier-protein] reductase (n-C16:1) (EC 1.1.1.100), encoded by SEED_fig_6666666_289155_peg_1084 or SEED_fig_6666666_289155_peg_1714 or SEED_fig_6666666_289155_peg_2544 or SEED_fig_6666666_289155_peg_558.
- (R)-3-hydroxy-cis-palm-9-eoyl-[acyl-carrier protein] → H2O + Trans-3-cis-9-palmitoleoyl-[acyl-carrier protein] in the cytosol. 3-hydroxyacyl-[acyl-carrier-protein] dehydratase (n-C16:1) (EC 4.2.1.61), encoded by SEED_fig_6666666_289155_peg_1923.
- H+ + NADH + Trans-3-cis-9-palmitoleoyl-[acyl-carrier protein] → Cis-hexadec-9-enoyl-[acyl-carrier protein] (n-C16:1) + NAD+ in the cytosol. Enoyl-[acyl-carrier-protein] reductase (NADH) (n-C16:1) (EC 1.3.1.9), encoded by SEED_fig_6666666_289155_peg_2608.
- H+ + Cis-hexadec-9-enoyl-[acyl-carrier protein] (n-C16:1) + Malonyl-[acyl-carrier protein] → 3-oxo-cis-vacc-11-enoyl-[acyl-carrier protein] + Acyl carrier protein + CO2 in the cytosol. 3-oxoacyl-[acyl-carrier-protein] synthase (n-C18:1) (EC 2.3.1.179), encoded by SEED_fig_6666666_289155_peg_1057 or SEED_fig_6666666_289155_peg_1073 or SEED_fig_6666666_289155_peg_1925 or SEED_fig_6666666_289155_peg_559 or SEED_fig_6666666_289155_peg_574.
- 3-oxo-cis-vacc-11-enoyl-[acyl-carrier protein] + H+ + NADPH → (R)-3-hydroxy-cis-vacc-11-enoyl-[acyl-carrier protein] + NADP+ in the cytosol. 3-oxoacyl-[acyl-carrier-protein] reductase (n-C18:1) (EC 1.1.1.100), encoded by SEED_fig_6666666_289155_peg_1084 or SEED_fig_6666666_289155_peg_1714 or SEED_fig_6666666_289155_peg_2544 or SEED_fig_6666666_289155_peg_558.
- (R)-3-hydroxy-cis-vacc-11-enoyl-[acyl-carrier protein] → H2O + Trans-3-cis-11-vacceoyl-[acyl-carrier protein] in the cytosol. 3-hydroxyacyl-[acyl-carrier-protein] dehydratase (n-C18:1) (EC 4.2.1.61), encoded by SEED_fig_6666666_289155_peg_1923.
- H+ + NADH + Trans-3-cis-11-vacceoyl-[acyl-carrier protein] → NAD+ + Cis-octadec-11-enoyl-[acyl-carrier protein] (n-C18:1) in the cytosol. Enoyl-[acyl-carrier-protein] reductase (NADH) (n-C18:1) (EC 1.3.1.9), encoded by SEED_fig_6666666_289155_peg_2608.
- H+ + NADPH + Trans-3-cis-11-vacceoyl-[acyl-carrier protein] → NADP+ + Cis-octadec-11-enoyl-[acyl-carrier protein] (n-C18:1) in the cytosol. Enoyl-[acyl-carrier-protein] reductase (NADPH) (n-C18:1) (EC 1.3.1.10), encoded by SEED_fig_6666666_289155_peg_2608.
- Acyl carrier protein + ATP + Hexadecanoate (n-C16:0) → AMP + Palmitoyl-ACP (n-C16:0ACP) + Diphosphate in the cytosol. Acyl-[acyl-carrier-protein] synthetase  (n-C16:0) (EC 6.2.1.20), encoded by SEED_fig_6666666_289155_peg_1074.
- H2O + Palmitoyl-ACP (n-C16:0ACP) → Acyl carrier protein + H+ + Hexadecanoate (n-C16:0) in the cytosol. Fatty-acyl-ACP hydrolase (EC 3.1.2.14), encoded by SEED_fig_6666666_289155_peg_1955.
- Acyl carrier protein + ATP + Hexadecenoate (n-C16:1) → AMP + Cis-hexadec-9-enoyl-[acyl-carrier protein] (n-C16:1) + Diphosphate in the cytosol. Acyl-[acyl-carrier-protein] synthetase  (n-C16:1), encoded by SEED_fig_6666666_289155_peg_1074.
- H2O + Cis-hexadec-9-enoyl-[acyl-carrier protein] (n-C16:1) → Acyl carrier protein + H+ + Hexadecenoate (n-C16:1) in the cytosol. Fatty-acyl-ACP hydrolase (EC 3.1.2.14), encoded by SEED_fig_6666666_289155_peg_1955.
- Acyl carrier protein + ATP + Octadecenoate (n-C18:1) → AMP + Cis-octadec-11-enoyl-[acyl-carrier protein] (n-C18:1) + Diphosphate in the cytosol. Acyl-[acyl-carrier-protein] synthetase  (n-C18:1), encoded by SEED_fig_6666666_289155_peg_1074.
- Acyl carrier protein + ATP + Octadecanoate (n-C18:0) → AMP + Octadecanoyl-ACP (n-C18:0ACP) + Diphosphate in the cytosol. Acyl-[acyl-carrier-protein] synthetase  (n-C18:0) (EC 6.2.1.20), encoded by SEED_fig_6666666_289155_peg_1074.
- Acyl carrier protein + ATP + Dodecanoate (n-C12:0) → AMP + Dodecanoyl-ACP (n-C12:0ACP) + Diphosphate in the cytosol. Acyl-[acyl-carrier-protein] synthetase  (n-C12:0) (EC 6.2.1.), encoded by SEED_fig_6666666_289155_peg_1074.
- Dodecanoyl-ACP (n-C12:0ACP) + H2O → Acyl carrier protein + Dodecanoate (n-C12:0) + H+ in the cytosol. Fatty-acyl-ACP hydrolase (EC 3.1.2.21), encoded by SEED_fig_6666666_289155_peg_1955.
- Acyl carrier protein + ATP + Decanoate (n-C10:0) → AMP + Decanoyl-ACP (n-C10:0ACP) + Diphosphate in the cytosol. Acyl-[acyl-carrier-protein] synthetase  (n-C10:0) (EC 6.2.1.20), encoded by SEED_fig_6666666_289155_peg_1074.
- Decanoyl-ACP (n-C10:0ACP) + H2O → Acyl carrier protein + Decanoate (n-C10:0) + H+ in the cytosol. Fatty-acyl-ACP hydrolase (EC 3.1.2.21), encoded by SEED_fig_6666666_289155_peg_1955.
- Acyl carrier protein + ATP + Octanoate (n-C8:0) → AMP + Octanoyl-ACP (n-C8:0ACP) + Diphosphate in the cytosol. Acyl-[acyl-carrier-protein] synthetase  (n-C8:0) (EC 6.2.1.), encoded by SEED_fig_6666666_289155_peg_1074.
- H2O + Octanoyl-ACP (n-C8:0ACP) → Acyl carrier protein + H+ + Octanoate (n-C8:0) in the cytosol. Fatty-acyl-ACP hydrolase (EC 3.1.2.21), encoded by SEED_fig_6666666_289155_peg_1955.
- H+ + NADPH + Trans-3-cis-9-palmitoleoyl-[acyl-carrier protein] → Cis-hexadec-9-enoyl-[acyl-carrier protein] (n-C16:1) + NADP+ in the cytosol. Enoyl-[acyl-carrier-protein] reductase (NADPH) (n-C16:1) (EC 1.3.1.10), encoded by SEED_fig_6666666_289155_peg_2608.
- H2O + Cis-tetradec-7-enoyl-[acyl-carrier protein] (n-C14:1) → Acyl carrier protein + H+ + Tetradecenoate (n-C14:1) in the cytosol. Fatty-acyl-ACP hydrolase (EC 3.1.2.14), encoded by SEED_fig_6666666_289155_peg_1955.
- H+ + NADPH + Trans-Hexadec-2-enoyl-[acyl-carrier protein] → NADP+ + Palmitoyl-ACP (n-C16:0ACP) in the cytosol. Enoyl-[acyl-carrier-protein] reductase (NADPH) (n-C16:0) (EC 1.3.1.10), encoded by SEED_fig_6666666_289155_peg_2608.
- H+ + NADPH + Trans-Tetradec-2-enoyl-[acyl-carrier protein] → Myristoyl-ACP (n-C14:0ACP) + NADP+ in the cytosol. Enoyl-[acyl-carrier-protein] reductase (NADPH) (n-C14:0) (EC 2.3.1.86), encoded by SEED_fig_6666666_289155_peg_2608.
- H+ + NADPH + Trans-Dodec-2-enoyl-[acyl-carrier protein] → Dodecanoyl-ACP (n-C12:0ACP) + NADP+ in the cytosol. Enoyl-[acyl-carrier-protein] reductase (NADPH) (n-C12:0) (EC 2.3.1.86), encoded by SEED_fig_6666666_289155_peg_2608.
- H+ + NADPH + Trans-Dec-2-enoyl-[acyl-carrier protein] → Decanoyl-ACP (n-C10:0ACP) + NADP+ in the cytosol. Enoyl-[acyl-carrier-protein] reductase (NADPH) (n-C10:0) (EC 2.3.1.86), encoded by SEED_fig_6666666_289155_peg_2608.
- Trans-Dec-2-enoyl-[acyl-carrier protein] ⇌ Cis-dec-3-enoyl-[acyl-carrier protein] (n-C10:1) in the cytosol. Trans-2-decenoyl-ACP isomerase, no gene assigned.
- Cis-dec-3-enoyl-[acyl-carrier protein] (n-C10:1) + H+ + Malonyl-[acyl-carrier protein] → 3-oxo-cis-dodec-5-enoyl-[acyl-carrier protein] + Acyl carrier protein + CO2 in the cytosol. 3-oxoacyl-[acyl-carrier-protein] synthase (n-C12:1) (EC 2.3.1.41), encoded by SEED_fig_6666666_289155_peg_1057 or SEED_fig_6666666_289155_peg_1073 or SEED_fig_6666666_289155_peg_1925 or SEED_fig_6666666_289155_peg_559 or SEED_fig_6666666_289155_peg_574.
- 3-oxo-cis-dodec-5-enoyl-[acyl-carrier protein] + H+ + NADPH → (R)-3-hydroxy-cis-dodec-5-enoyl-[acyl-carrier protein] + NADP+ in the cytosol. 3-oxoacyl-[acyl-carrier-protein] reductase (n-C12:1) (EC 1.1.1.100), encoded by SEED_fig_6666666_289155_peg_1084 or SEED_fig_6666666_289155_peg_1714 or SEED_fig_6666666_289155_peg_2544 or SEED_fig_6666666_289155_peg_558.
- (R)-3-hydroxy-cis-dodec-5-enoyl-[acyl-carrier protein] → H2O + Trans-3-cis-5-dodecenoyl-[acyl-carrier protein] in the cytosol. 3-hydroxyacyl-[acyl-carrier-protein] dehydratase (n-C12:1) (EC 4.2.1.61), encoded by SEED_fig_6666666_289155_peg_1923.
- H+ + NADH + Trans-3-cis-5-dodecenoyl-[acyl-carrier protein] → Cis-dodec-5-enoyl-[acyl-carrier protein] (n-C12:1) + NAD+ in the cytosol. Enoyl-[acyl-carrier-protein] reductase (NADH) (n-C12:1) (EC 1.3.1.9), encoded by SEED_fig_6666666_289155_peg_2608.
- Cis-dodec-5-enoyl-[acyl-carrier protein] (n-C12:1) + H+ + Malonyl-[acyl-carrier protein] → 3-oxo-cis-myristol-7-eoyl-[acyl-carrier protein] + Acyl carrier protein + CO2 in the cytosol. 3-oxoacyl-[acyl-carrier-protein] synthase (n-C14:1) (EC 2.3.1.41), encoded by SEED_fig_6666666_289155_peg_1057 or SEED_fig_6666666_289155_peg_1073 or SEED_fig_6666666_289155_peg_1925 or SEED_fig_6666666_289155_peg_559 or SEED_fig_6666666_289155_peg_574.
- 3-oxo-cis-myristol-7-eoyl-[acyl-carrier protein] + H+ + NADPH → (R)-3-hydroxy-cis-myristol-7-eoyl-[acyl-carrier protein] + NADP+ in the cytosol. 3-oxoacyl-[acyl-carrier-protein] reductase (n-C14:1) (EC 1.1.1.100), encoded by SEED_fig_6666666_289155_peg_1084 or SEED_fig_6666666_289155_peg_1714 or SEED_fig_6666666_289155_peg_2544 or SEED_fig_6666666_289155_peg_558.
- (R)-3-hydroxy-cis-myristol-7-eoyl-[acyl-carrier protein] → H2O + Trans-3-cis-7-myristoleoyl-[acyl-carrier protein] in the cytosol. 3-hydroxyacyl-[acyl-carrier-protein] dehydratase (n-C14:1) (EC 4.2.1.61), encoded by SEED_fig_6666666_289155_peg_1923.
- H+ + NADH + Trans-3-cis-7-myristoleoyl-[acyl-carrier protein] → NAD+ + Cis-tetradec-7-enoyl-[acyl-carrier protein] (n-C14:1) in the cytosol. Enoyl-[acyl-carrier-protein] reductase (NADH) (n-C14:1) (EC 1.3.1.9), encoded by SEED_fig_6666666_289155_peg_2608.
- H+ + NADPH + Trans-3-cis-7-myristoleoyl-[acyl-carrier protein] → NADP+ + Cis-tetradec-7-enoyl-[acyl-carrier protein] (n-C14:1) in the cytosol. Enoyl-[acyl-carrier-protein] reductase (NADPH) (n-C14:1) (EC 1.3.1.10), encoded by SEED_fig_6666666_289155_peg_2608.
- H+ + NADPH + Trans-3-cis-5-dodecenoyl-[acyl-carrier protein] → Cis-dodec-5-enoyl-[acyl-carrier protein] (n-C12:1) + NADP+ in the cytosol. Enoyl-[acyl-carrier-protein] reductase (NADPH) (n-C12:1) (EC 1.3.1.10), encoded by SEED_fig_6666666_289155_peg_2608.
- H+ + NADPH + Trans-Oct-2-enoyl-[acyl-carrier protein] → NADP+ + Octanoyl-ACP (n-C8:0ACP) in the cytosol. Enoyl-[acyl-carrier-protein] reductase (NADPH) (n-C8:0) (EC 2.3.1.86), encoded by SEED_fig_6666666_289155_peg_2608.
- H+ + NADPH + Trans-Hex-2-enoyl-[acyl-carrier protein] → Hexanoyl-ACP (n-C6:0ACP) + NADP+ in the cytosol. Enoyl-[acyl-carrier-protein] reductase (NADPH) (n-C6:0) (EC 2.3.1.86), encoded by SEED_fig_6666666_289155_peg_2608.
- But-2-enoyl-[acyl-carrier protein] + H+ + NADPH → Butyryl-ACP (n-C4:0ACP) + NADP+ in the cytosol. Enoyl-[acyl-carrier-protein] reductase (NADPH) (n-C4:0) (EC 2.3.1.86), encoded by SEED_fig_6666666_289155_peg_2608.
- 2 D-Alanine + ATP ⇌ ADP + D-Alanyl-D-alanine + H+ + Phosphate in the cytosol. D-alanine-D-alanine ligase (reversible) (EC 6.3.2.4), encoded by SEED_fig_6666666_289155_peg_3040 or SEED_fig_6666666_289155_peg_46.
- D-Alanyl-D-alanine + ATP + UDP-N-acetylmuramoyl-L-alanyl-D-gamma-glutamyl-meso-2,6-diaminopimelate → ADP + H+ + Phosphate + UDP-N-acetylmuramoyl-L-alanyl-D-glutamyl-meso-2,6-diaminopimeloyl-D-alanyl-D-alanine in the cytosol. UDP-N-acetylmuramoyl-L-alanyl-D-glutamyl-meso-2,6-diaminopimeloyl-D-alanyl-D-alanine synthetase (EC 6.3.2.10), encoded by SEED_fig_6666666_289155_peg_3537.
- Undecaprenyl phosphate + UDP-N-acetylmuramoyl-L-alanyl-D-glutamyl-meso-2,6-diaminopimeloyl-D-alanyl-D-alanine → Undecaprenyl-diphospho-N-acetylmuramoyl-L-alanyl-D-glutamyl-meso-2,6-diaminopimeloyl-D-alanyl-D-alanine + UMP in the cytosol. Phospho-N-acetylmuramoyl-pentapeptide-transferase (meso-2,6-diaminopimelate) (EC 2.7.8.13), encoded by SEED_fig_6666666_289155_peg_3438.
- UDP-N-acetyl-D-glucosamine + Undecaprenyl-diphospho-N-acetylmuramoyl-L-alanyl-D-glutamyl-meso-2,6-diaminopimeloyl-D-alanyl-D-alanine → H+ + Undecaprenyl-diphospho-N-acetylmuramoyl-(N-acetylglucosamine)-L-ala-D-glu-meso-2,6-diaminopimeloyl-D-ala-D-ala + UDP in the cytosol. UDP-N-acetylglucosamine-N-acetylmuramyl-(pentapeptide)pyrophosphoryl-undecaprenol N-acetylglucosamine transferase (EC 2.4.1.227), encoded by SEED_fig_6666666_289155_peg_3435.
- Ethanolamine → Acetaldehyde + Ammonium in the cytosol. Ethanolamine ammonia-lyase (EC 4.3.1.7), no gene assigned.
- ATP [cytosol] + CoA [cytosol] + Decanoate (n-C10:0) [periplasm] + H+ [periplasm] → AMP [cytosol] + Decanoyl-CoA (n-C10:0CoA) [cytosol] + H+ [cytosol] + Diphosphate [cytosol]. Fatty-acid-CoA ligase (decanoate transport via vectoral Co-A coupling), encoded by SEED_fig_6666666_289155_peg_2729 or SEED_fig_6666666_289155_peg_3234.
- ATP [cytosol] + CoA [cytosol] + Dodecanoate (n-C12:0) [periplasm] + H+ [periplasm] → AMP [cytosol] + Dodecanoyl-CoA (n-C12:0CoA) [cytosol] + H+ [cytosol] + Diphosphate [cytosol]. Fatty-acid-CoA ligase (dodecanoate transport via vectoral Co-A coupling), encoded by SEED_fig_6666666_289155_peg_2729 or SEED_fig_6666666_289155_peg_3234.
- ATP [cytosol] + CoA [cytosol] + H+ [periplasm] + Tetradecanoate (n-C14:0) [periplasm] → AMP [cytosol] + H+ [cytosol] + Diphosphate [cytosol] + Tetradecanoyl-CoA (n-C14:0CoA) [cytosol]. Fatty-acid-CoA ligase (tetradecanoate transport via vectoral Co-A coupling), encoded by SEED_fig_6666666_289155_peg_2729 or SEED_fig_6666666_289155_peg_3234.
- H2O + Tetradecanoyl-CoA (n-C14:0CoA) → CoA + H+ + Tetradecanoate (n-C14:0) in the cytosol. Fatty-acid-CoA thioesterase (tetradecanoate) (EC 3.1.2.2), encoded by SEED_fig_6666666_289155_peg_862.
- ATP [cytosol] + CoA [cytosol] + H+ [periplasm] + Tetradecenoate (n-C14:1) [periplasm] → AMP [cytosol] + H+ [cytosol] + Diphosphate [cytosol] + Tetradecenoyl-CoA (n-C14:1CoA) [cytosol]. Fatty-acid-CoA ligase (tetradecenoate transport via vectoral Co-A coupling), encoded by SEED_fig_6666666_289155_peg_2729 or SEED_fig_6666666_289155_peg_3234.
- ATP [cytosol] + CoA [cytosol] + H+ [periplasm] + Hexadecanoate (n-C16:0) [periplasm] → AMP [cytosol] + H+ [cytosol] + Palmitoyl-CoA (n-C16:0CoA) [cytosol] + Diphosphate [cytosol]. Fatty-acid-CoA ligase (hexadecanoate transport via vectoral Co-A coupling), encoded by SEED_fig_6666666_289155_peg_2729 or SEED_fig_6666666_289155_peg_3234.
- H2O + Palmitoyl-CoA (n-C16:0CoA) → CoA + H+ + Hexadecanoate (n-C16:0) in the cytosol. Fatty-acid-CoA thioesterase (hexadecanoate) (EC 3.1.2.22), encoded by SEED_fig_6666666_289155_peg_862.
- ATP [cytosol] + CoA [cytosol] + H+ [periplasm] + Hexadecenoate (n-C16:1) [periplasm] → AMP [cytosol] + H+ [cytosol] + Hexadecenoyl-CoA (n-C16:1CoA) [cytosol] + Diphosphate [cytosol]. Fatty-acid-CoA ligase (hexadecenoate transport via vectoral Co-A coupling), encoded by SEED_fig_6666666_289155_peg_2729 or SEED_fig_6666666_289155_peg_3234.
- H2O + Hexadecenoyl-CoA (n-C16:1CoA) → CoA + H+ + Hexadecenoate (n-C16:1) in the cytosol. Fatty-acid-CoA thioesterase (hexadecenoate), encoded by SEED_fig_6666666_289155_peg_862.
- ATP [cytosol] + CoA [cytosol] + H+ [periplasm] + Octadecanoate (n-C18:0) [periplasm] → AMP [cytosol] + H+ [cytosol] + Diphosphate [cytosol] + Stearoyl-CoA (n-C18:0CoA) [cytosol]. Fatty-acid-CoA ligase (octadecanoate transport via vectoral Co-A coupling), encoded by SEED_fig_6666666_289155_peg_2729 or SEED_fig_6666666_289155_peg_3234.
- ATP [cytosol] + CoA [cytosol] + H+ [periplasm] + Octadecenoate (n-C18:1) [periplasm] → AMP [cytosol] + H+ [cytosol] + Octadecenoyl-CoA (n-C18:1CoA) [cytosol] + Diphosphate [cytosol]. Fatty-acid-CoA ligase (octadecenoate transport via vectoral Co-A coupling), encoded by SEED_fig_6666666_289155_peg_2729 or SEED_fig_6666666_289155_peg_3234.
- ATP [cytosol] + CoA [cytosol] + H+ [periplasm] + Hexanoate (n-C6:0) [periplasm] → AMP [cytosol] + H+ [cytosol] + Hexanoyl-CoA (n-C6:0CoA) [cytosol] + Diphosphate [cytosol]. Fatty-acid-CoA ligase (hexanoate transport via vectoral Co-A coupling), encoded by SEED_fig_6666666_289155_peg_2729 or SEED_fig_6666666_289155_peg_3234.
- ATP [cytosol] + CoA [cytosol] + H+ [periplasm] + Octanoate (n-C8:0) [periplasm] → AMP [cytosol] + H+ [cytosol] + Octanoyl-CoA (n-C8:0CoA) [cytosol] + Diphosphate [cytosol]. Fatty-acid-CoA ligase (octanoate transport via vectoral Co-A coupling), encoded by SEED_fig_6666666_289155_peg_2729 or SEED_fig_6666666_289155_peg_3234.
- Acetyl-CoA + D-Glucosamine 1-phosphate → N-Acetyl-D-glucosamine 1-phosphate + CoA + H+ in the cytosol. Glucosamine-1-phosphate N-acetyltransferase (EC 2.3.1.157), encoded by SEED_fig_6666666_289155_peg_912.
- N-Acetyl-D-glucosamine 1-phosphate + H+ + UTP → Diphosphate + UDP-N-acetyl-D-glucosamine in the cytosol. UDP-N-acetylglucosamine diphosphorylase (EC 2.7.7.23), encoded by SEED_fig_6666666_289155_peg_912.
- UDP-N-acetyl-D-glucosamine + Undecaprenyl phosphate → UMP + Undecaprenyl diphospho N-acetyl-glucosamine in the cytosol. UDP-N-acetylglucosamine:undecaprenylphosphate N-acetylglucosamine -1-phosphate transferase, encoded by SEED_fig_6666666_289155_peg_900.
- Phosphoenolpyruvate + UDP-N-acetyl-D-glucosamine → Phosphate + UDP-N-acetyl-3-O-(1-carboxyvinyl)-D-glucosamine in the cytosol. UDP-N-acetylglucosamine 1-carboxyvinyltransferase (EC 2.5.1.7), encoded by SEED_fig_6666666_289155_peg_3181.
- H+ + NADPH + UDP-N-acetyl-3-O-(1-carboxyvinyl)-D-glucosamine → NADP+ + UDP-N-acetylmuramate in the cytosol. UDP-N-acetylenolpyruvoylglucosamine reductase (EC 1.3.1.98), encoded by SEED_fig_6666666_289155_peg_3015.
- L-Alanine + ATP + UDP-N-acetylmuramate → ADP + H+ + Phosphate + UDP-N-acetylmuramoyl-L-alanine in the cytosol. UDP-N-acetylmuramoyl-L-alanine synthetase (EC 6.3.2.8), encoded by SEED_fig_6666666_289155_peg_3434.
- ATP + D-Glutamate + UDP-N-acetylmuramoyl-L-alanine → ADP + H+ + Phosphate + UDP-N-acetylmuramoyl-L-alanyl-D-glutamate in the cytosol. UDP-N-acetylmuramoyl-L-alanyl-D-glutamate synthetase (EC 6.3.2.9), encoded by SEED_fig_6666666_289155_peg_3437.
- Meso-2,6-Diaminoheptanedioate + ATP + UDP-N-acetylmuramoyl-L-alanyl-D-glutamate → ADP + H+ + Phosphate + UDP-N-acetylmuramoyl-L-alanyl-D-gamma-glutamyl-meso-2,6-diaminopimelate in the cytosol. UDP-N-acetylmuramoyl-L-alanyl-D-glutamyl-meso-2,6-diaminopimelate synthetase (EC 6.3.2.13), encoded by SEED_fig_6666666_289155_peg_3439.
- DTTP + D-Glucose 1-phosphate + H+ → DTDPglucose + Diphosphate in the cytosol. Glucose-1-phosphate thymidylyltransferase (EC 2.7.7.24), encoded by SEED_fig_6666666_289155_peg_915.
- DTDPglucose → DTDP-4-dehydro-6-deoxy-D-glucose + H2O in the cytosol. DTDPglucose 4,6-dehydratase (EC 4.2.1.46), encoded by SEED_fig_6666666_289155_peg_916.
- DTDP-4-dehydro-6-deoxy-D-glucose → DTDP-4-dehydro-6-deoxy-L-mannose in the cytosol. DTDP-4-dehydrorhamnose 3,5-epimerase (EC 5.1.3.13), encoded by SEED_fig_6666666_289155_peg_914.
- DTDP-4-dehydro-6-deoxy-L-mannose + H+ + NADPH → DTDP-L-rhamnose + NADP+ in the cytosol. DTDP-4-dehydrorhamnose reductase (EC 1.1.1.133), encoded by SEED_fig_6666666_289155_peg_913.
- D-Glucose 1-phosphate + H+ + UTP → Diphosphate + UDPglucose in the cytosol. UTP-glucose-1-phosphate uridylyltransferase (irreversible) (EC 2.7.7.9), encoded by SEED_fig_6666666_289155_peg_424.
- H2O + 2 NAD+ + UDPglucose → 3 H+ + 2 NADH + UDP-D-glucuronate in the cytosol. UDPglucose 6-dehydrogenase (EC 1.1.1.22), encoded by SEED_fig_6666666_289155_peg_2284.
- D-Fructose 6-phosphate + L-Glutamine → D-Glucosamine 6-phosphate + L-Glutamate in the cytosol. Glutamine-fructose-6-phosphate transaminase (EC 2.6.1.16), encoded by SEED_fig_6666666_289155_peg_1262.
- D-Glucosamine 1-phosphate ⇌ D-Glucosamine 6-phosphate in the cytosol. Phosphoglucosamine mutase (EC 5.4.2.10), no gene assigned.
- D-Glutamate ⇌ L-Glutamate in the cytosol. Glutamate racemase (EC 5.1.1.3), encoded by SEED_fig_6666666_289155_peg_3522.
- H2O + Undecaprenyl diphosphate → H+ + Phosphate + Undecaprenyl phosphate in the cytosol. Undecaprenyl-diphosphatase, encoded by SEED_fig_6666666_289155_peg_507.
- Undecaprenyl phosphate + Uridine 5''-diphospho-{beta}-4-deoxy-4-amino-L-arabinose → Undecaprenyl phosphate-4-amino-4-deoxy-L-arabinose + UDP in the cytosol. Undecaprenyl phosphate 4-amino-4-deoxy L-arabinose synthase, encoded by SEED_fig_6666666_289155_peg_2718.
- H2O + Undecaprenyl diphosphate → H+ + Phosphate + Undecaprenyl phosphate in the extracellular space. Undecaprenyl-diphosphatase (periplasm), encoded by SEED_fig_6666666_289155_peg_507.
- H2O + Undecaprenyl diphosphate → H+ + Phosphate + Undecaprenyl phosphate in the periplasm. Undecaprenyl-diphosphatase (periplasm), encoded by SEED_fig_6666666_289155_peg_507.
- UDPgalactose → UDP-D-galacto-1,4-furanose in the cytosol. UDPgalactopyranose mutase (EC 5.4.99.9), no gene assigned.
- GDP-D-mannose + H2O → GMP + 2 H+ + D-Mannose 1-phosphate in the cytosol. GDP-mannose phyrophosphatase (EC 3.6.1.21), encoded by SEED_fig_6666666_289155_peg_2786.
- GDP + H+ + D-Mannose 1-phosphate → GDP-D-mannose + Phosphate in the cytosol. Mannose-1-phosphate guanylyltransferase (GDP) (EC 2.7.7.22), encoded by SEED_fig_6666666_289155_peg_3527.

Genes: SEED_fig_6666666_289155_peg_1923, SEED_fig_6666666_289155_peg_1084, SEED_fig_6666666_289155_peg_1714, SEED_fig_6666666_289155_peg_2544, SEED_fig_6666666_289155_peg_558, SEED_fig_6666666_289155_peg_1057, SEED_fig_6666666_289155_peg_1073, SEED_fig_6666666_289155_peg_1925, SEED_fig_6666666_289155_peg_559, SEED_fig_6666666_289155_peg_574, SEED_fig_6666666_289155_peg_1074, SEED_fig_6666666_289155_peg_900, SEED_fig_6666666_289155_peg_3040, SEED_fig_6666666_289155_peg_46, SEED_fig_6666666_289155_peg_2608, SEED_fig_6666666_289155_peg_1955, SEED_fig_6666666_289155_peg_862, SEED_fig_6666666_289155_peg_2729, SEED_fig_6666666_289155_peg_3234, SEED_fig_6666666_289155_peg_912, SEED_fig_6666666_289155_peg_915, SEED_fig_6666666_289155_peg_424, SEED_fig_6666666_289155_peg_2786, SEED_fig_6666666_289155_peg_1262, SEED_fig_6666666_289155_peg_3522, SEED_fig_6666666_289155_peg_3527, SEED_fig_6666666_289155_peg_3438, SEED_fig_6666666_289155_peg_914, SEED_fig_6666666_289155_peg_913, SEED_fig_6666666_289155_peg_916, SEED_fig_6666666_289155_peg_3439, SEED_fig_6666666_289155_peg_3181, SEED_fig_6666666_289155_peg_3435, SEED_fig_6666666_289155_peg_3437, SEED_fig_6666666_289155_peg_3434, SEED_fig_6666666_289155_peg_3015, SEED_fig_6666666_289155_peg_507, SEED_fig_6666666_289155_peg_2284, SEED_fig_6666666_289155_peg_3537, SEED_fig_6666666_289155_peg_2718